Path2Models BMID000000141054: Lipoic acid metabolism
Organism: Sulfolobus islandicus (strain M.16.27)
4 reactions and 4 genes.
The model assigns no subsystems; reactions are grouped by the KEGG pathway of their KEGG reaction, so a group may be only a fragment of its pathway. Arrows are two-way because the pipeline did not curate directions.

1. octanoyl-[acp]:sulfur sulfurtransferase, EC 2.8.1.8
   2 5'-deoxyadenosine + 2 L-methionine zwitterion + Lipoyl-[acp] ⇌ 2 S-adenosyl-L-methionine + 2 a sulfur acceptor + octanoyl-[acyl-carrier protein]  (intracellular)
   Genes: lipA [M1627_2291]
   KEGG R07768

2. protein N6-(octanoyl)lysine:sulfur sulfurtransferase, EC 2.8.1.8
   2 5'-deoxyadenosine + 2 L-methionine zwitterion + a [lipoyl-carrier protein] N6-lipoyl-L-lysine ⇌ 2 S-adenosyl-L-methionine + Protein N6-(octanoyl)lysine + 2 a sulfur acceptor  (intracellular)
   Genes: lipA [M1627_2291]
   KEGG R07767

3. R07771, EC 2.7.7.63
   AMP + a [lipoyl-carrier protein] N6-lipoyl-L-lysine ⇌ lipoyl-AMP(1-) + apoprotein  (intracellular)
   Genes: M1627_RS05870 [M1627_1178] or M1627_RS11525 [M1627_2290] or M1627_RS11540 [M1627_2293]
   KEGG R07771

4. ATP:lipoate adenylyltransferase, EC 2.7.7.63
   H(+) + lipoate + ATP ⇌ diphosphate(3-) + lipoyl-AMP(1-)  (intracellular)
   Genes: M1627_RS05870 [M1627_1178] or M1627_RS11525 [M1627_2290] or M1627_RS11540 [M1627_2293]
   KEGG R07770

Genes: lipA, M1627_RS05870, M1627_RS11525, M1627_RS11540